Cardiolipin Biosynthesis CL(i-15:0/i-17:0/a-21:0/i-21:0) (PW478007)

Organism: Homo sapiens
Category: Metabolic

Summary
Cardiolipin (CL) is an important component of the inner mitochondrial membrane where it constitutes about 20% of the total lipid composition. It is essential for the optimal function of numerous enzymes that are involved in mitochondrial energy metabolism (Wikipedia). Cardiolipin biosynthesis occurs mainly in the mitochondria, but there also exists an alternative synthesis route for CDP-diacylglycerol that takes place in the endoplasmic reticulum. This second route may supplement this pathway. All membrane-localized enzymes are coloured dark green in the image. First, dihydroxyacetone phosphate (or glycerone phosphate) from glycolysis is used by the cytosolic enzyme glycerol-3-phosphate dehydrogenase [NAD(+)] to synthesize sn-glycerol 3-phosphate. Second, the mitochondrial outer membrane enzyme glycerol-3-phosphate acyltransferase esterifies an acyl-group to the sn-1 position of sn-glycerol 3-phosphate to form 1-acyl-sn-glycerol 3-phosphate (lysophosphatidic acid or LPA). Third, the enzyme 1-acyl-sn-glycerol-3-phosphate acyltransferase converts LPA into phosphatidic acid (PA or 1,2-diacyl-sn-glycerol 3-phosphate) by esterifying an acyl-group to the sn-2 position of the glycerol backbone. PA is then transferred to the inner mitochondrial membrane to continue cardiolipin synthesis. Fourth, magnesium-dependent phosphatidate cytidylyltransferase catalyzes the conversion of PA into CDP-diacylglycerol. Fifth, CDP-diacylglycerol--glycerol-3-phosphate 3-phosphatidyltransferase synthesizes phosphatidylglycerophosphate (PGP). Sixth, phosphatidylglycerophosphatase and protein-tyrosine phosphatase dephosphorylates PGP to form phosphatidylglycerol (PG). Last, cardiolipin synthase catalyzes the synthesis of cardiolipin by transferring a phosphatidyl group from a second CDP-diacylglycerol to PG. It requires a divalent metal cation cofactor.

Reactions among these elements
1. Dihydroxyacetone phosphate + NADH => Glycerol 3-phosphate + NAD; catalyst: Glycerol-3-phosphate dehydrogenase [NAD(+)], cytoplasmic (GPD1)
2. Isopentadecanoyl-CoA + Glycerol 3-phosphate => Coenzyme A + LysoPA(i-15:0/0:0); catalyst: Glycerol-3-phosphate acyltransferase

Proteins
Glycerol-3-phosphate dehydrogenase [NAD(+)], cytoplasmic (GPD1, P21695); 1-Acyl-sn-glycerol-3-phosphate acyltransferase epsilon (AGPAT5, Q9NUQ2); Phosphatidate cytidylyltransferase 2 (CDS2, O95674); CDP-diacylglycerol--glycerol-3-phosphate 3-phosphatidyltransferase, mitochondrial (PGS1, Q32NB8); Phosphatidylglycerophosphatase and protein-tyrosine phosphatase 1 (PTPMT1, Q8WUK0); Cardiolipin synthase (CRLS1, Q9UJA2); Glycerol-3-phosphate acyltransferase

Genes in the diagram
GPAM

Metabolites
CDP-DG(a-21:0/i-21:0); CDP-DG(i-15:0/i-17:0); Coenzyme A; Cytidine monophosphate; Cytidine triphosphate; Dihydroxyacetone phosphate; Glycerol 3-phosphate; Hydrogen Ion; Isoheptadecanoyl-CoA; Isopentadecanoyl-CoA; LysoPA(i-15:0/0:0); NAD; NADH; PA(i-15:0/i-17:0); PG(16:0/16:0); Phosphate; Pyrophosphate; Water

References
PMID 16678169, PMID 21173190, PMID 22409430, PMID 18238778, PMID 16460752